AGORA2 Escherichia coli EC4421: Nitrogen metabolism
Organism: Escherichia coli EC4421
7 reactions and 6 genes.

reaction | equation | compartment | EC | gene rule | PMID
CBMTHL: carbamate hydro-lyase | Cyanate + H2O -> Carbamate | cytosol | 4.2.1.104 | WP_000616247.1 or ECEC4421_RS23005 | -
CBMTHL2: carbamate hydro-lyase | Carbamate + 2 H+ <-> CO2 + Ammonium | cytosol | 4.2.1.104 | ECEC4421_RS23005 or WP_000616247.1 | -
CYNTCNL: Cyanate C-N-lyase | Cyanate + H+ + Bicarbonate <-> Carbamate + CO2 | cytosol | - | ECEC4421_RS23005 or WP_000616247.1 | -
HAMNOR: NADH:hydroxylamine oxidoreductase | H2O + NAD+ + Ammonium <-> 2 H+ + Hydroxylamine + NADH | cytosol | - | WP_000458817.1 or ECEC4421_RS20185 | -
NODOx: nitric oxide dioxygenase | NADH + 2 Nitric oxide + 2 O2 -> H+ + NAD+ + 2 Nitrate | cytosol | 1.14.12.17 | 1005527.3.3170_88.peg | -
NODOy: nitric oxide dioxygenase | NADPH + 2 Nitric oxide + 2 O2 -> H+ + NADP+ + 2 Nitrate | cytosol | 1.14.12.17 | 1005527.3.3170_88.peg | -
UGLYCH: Ureidoglycolate hydrolase | H2O + 2 H+ + (-)-Ureidoglycolate -> CO2 + glyoxylate + 2 Ammonium | cytosol | 3.5.3.19 | ECEC4421_RS22130 | -

Genes: WP_000616247.1, ECEC4421_RS23005, WP_000458817.1, ECEC4421_RS20185, 1005527.3.3170_88.peg, ECEC4421_RS22130